One subsystem of Path2Models BMID000000141952, a genome-scale metabolic model of Haemophilus influenzae F3047: 87 reactions and 95 genes.
The model assigns no subsystems; reactions are grouped by the KEGG pathway of their KEGG reaction, so a group may be only a fragment of its pathway. Arrows are two-way because the pipeline did not curate directions.

reaction | equation | compartment | EC | gene rule | PMID
ATP:pyruvate 2-O-phosphotransferase | pyruvate + ATP <=> H(+) + ADP + phosphoenolpyruvate | intracellular | 2.7.1.40 | HICON_00080 or HICON_05260 or MetaCyc_GJ9O_1615_MONOMER | -
GTP:pyruvate 2-O-phosphotransferase | H(+) + pyruvate + GTP <=> H(+) + GDP(2-) + phosphoenolpyruvate | intracellular | 2.7.1.40 | HICON_00080 or HICON_05260 | -
2'-Deoxyguanosine 5'-diphosphate:oxidized-thioredoxin 2'-oxidoreductase | thioredoxin + GDP(2-) <=> thioredoxin disulfide + H2O + dGDP | intracellular | 1.17.4.1 | HICON_14410 or HICON_14420 or MetaCyc_GJ9O_1220_MONOMER or MetaCyc_GJ9O_1221_MONOMER | -
ATP:dGMP phosphotransferase | dGDP + ADP <=> ATP + dGMP(2-) | intracellular | 2.7.4.12, 2.7.4.8 | HICON_02830 | -
2'-Deoxyguanosine 5'-monophosphate phosphohydrolase | H2O + dGMP(2-) <=> 2'-deoxyguanosine + phosphate | intracellular | 3.1.3.2, 3.1.3.31, 3.1.3.5, 3.1.3.6, 3.6.1.11 | HICON_07920 or HICON_12690 | -
Deoxyguanosine:orthophosphate ribosyltransferase | guanine + 2-deoxy-alpha-D-ribose 1-phosphate(2-) <=> 2'-deoxyguanosine + phosphate | intracellular | 2.4.2.1, 2.4.2.4 | HICON_09010 | -
dGTP triphosphohydrolase | H2O + dGTP(3-) <=> H(+) + triphosphate(4-) + 2'-deoxyguanosine | intracellular | 3.1.5.1 | HICON_17930 | -
ATP:deoxyguanosine 5'-phosphotransferase | H(+) + dGMP(2-) + ADP <=> ATP + 2'-deoxyguanosine | intracellular | 2.7.1.113, 2.7.1.74 | HICON_07920 or HICON_12690 | -
2'-Deoxyguanosine 5'-triphosphate diphosphohydrolase | H2O + dGTP(3-) <=> H(+) + diphosphate(3-) + dGMP(2-) | intracellular | 3.5.4.25, 3.6.1.-, 3.6.1.19, 3.6.1.23, 3.6.1.55, 3.6.1.56 | HICON_12140 | -
5-phosphoribosylamine:diphosphate phospho-alpha-D-ribosyltransferase (glutamate-amidating) | H2O + L-glutamine zwitterion + 5-phosphoribosyl diphosphate <=> diphosphate(3-) + 5-phosphonato-D-ribosylaminium(1-) + L-glutamate | intracellular | 2.4.2.14 | HICON_00900 or MetaCyc_GJ9O_1701_MONOMER | -
Xanthosine-5'-phosphate:L-glutamine amido-ligase (AMP-forming) | H2O + 5'-xanthylate(2-) + ATP + L-glutamine zwitterion <=> 2 H(+) + diphosphate(3-) + GMP(3-) + AMP + L-glutamate | intracellular | 6.3.4.1, 6.3.5.2 | HICON_12500 or MetaCyc_GJ9O_106_MONOMER or MetaCyc_GJ9O_1467_MONOMER or MetaCyc_GJ9O_1734_MONOMER | -
5'-Phosphoribosylformylglycinamide:L-glutamine amido-ligase (ADP-forming) | H2O + ATP + L-glutamine zwitterion + N(2)-formyl-N(1)-(5-phospho-D-ribosyl)glycinamide(2-) <=> H(+) + 2-(Formamido)-N1-(5-prime-phosphoribosyl)acetamidine + ADP + L-glutamate + phosphate | intracellular | 6.3.5.3 | HICON_06470 | -
Xanthosine-5'-phosphate:ammonia ligase (AMP-forming) | 2 H(+) + diphosphate(3-) + GMP(3-) + AMP <=> NH4(+) + 5'-xanthylate(2-) + ATP | intracellular | 6.3.4.1, 6.3.5.2 | HICON_12500 or MetaCyc_GJ9O_1011_MONOMER | -
Urea amidohydrolase | 2 H(+) + urea + H2O <=> CO(2) + 2 NH4(+) | intracellular | 3.5.1.5 | HICON_08780 or HICON_08790 or HICON_08800 or MetaCyc_GJ9O_631_MONOMER or MetaCyc_GJ9O_632_MONOMER or MetaCyc_GJ9O_633_MONOMER | -
ATP:carbamate phosphotransferase | 2 H(+) + carbamoyl phosphate(2-) + ADP <=> CO(2) + NH4(+) + ATP | intracellular | 2.7.2.2 | HICON_07340 or MetaCyc_GJ9O_473_MONOMER | -
Adenosine aminohydrolase | H(+) + H2O + adenosine <=> NH4(+) + inosine | intracellular | 3.5.4.4 | - | -
Inosine 5'-monophosphate phosphohydrolase | inosine + phosphate <=> IMP(2-) + H2O | intracellular | 3.1.3.1, 3.1.3.31, 3.1.3.5 | HICON_07920 or HICON_12690 | -
IMP:L-aspartate ligase (GDP-forming) | H(+) + IMP(2-) + L-aspartate(1-) + GTP <=> 2 H(+) + GDP(2-) + N(6)-(1,2-dicarboxylatoethyl)-AMP(4-) + phosphate | intracellular | 6.3.4.4 | HICON_00660 or MetaCyc_GJ9O_1677_MONOMER | -
N6-(1,2-dicarboxyethyl)AMP AMP-lyase (fumarate-forming) | AMP + fumarate(2-) <=> N(6)-(1,2-dicarboxylatoethyl)-AMP(4-) | intracellular | 4.3.2.2 | HICON_07590 or MetaCyc_GJ9O_503_MONOMER | -
ATP:GMP phosphotransferase | H(+) + GMP(3-) + ATP <=> GDP(2-) + ADP | intracellular | 2.7.4.8 | HICON_02830 or MetaCyc_GJ9O_1897_MONOMER | -
guanosine-3',5'-bis(diphosphate) 3'-diphosphohydrolase | H(+) + guanosine 3',5'-bis(diphosphate) + H2O <=> diphosphate(3-) + GDP(2-) | intracellular | 3.1.7.2 | HICON_02810 or MetaCyc_GJ9O_894_MONOMER | -
polyribonucleotide:phosphate guanylyltransferase | A 3'-phosphopolynucleotide + phosphate <=> GDP(2-) + A 3'-phosphopolynucleotide | intracellular | 2.7.7.8 | HICON_12430 | -
polyribonucleotide:phosphate adenylyltransferase | A 3'-phosphopolynucleotide + phosphate <=> A 3'-phosphopolynucleotide + ADP | intracellular | 2.7.7.8 | HICON_12430 | -
ATP:polynucleotide adenylyltransferase | ATP + A 3'-phosphopolynucleotide <=> diphosphate(3-) + A 3'-phosphopolynucleotide | intracellular | 2.7.7.19, 2.7.7.48, 2.7.7.6 | HICON_02820 or HICON_06020 or HICON_09040 or HICON_09050 | -
GTP:RNA guanylyltransferase (DNA-directed) | A 3'-phosphopolynucleotide + GTP <=> diphosphate(3-) + A 3'-phosphopolynucleotide | intracellular | 2.7.7.48, 2.7.7.6 | HICON_02820 or HICON_06020 or HICON_09040 or HICON_09050 | -
ATP diphosphate-lyase (cyclizing; 3',5'-cyclic-AMP-forming) | ATP <=> diphosphate(3-) + 3',5'-cyclic AMP(1-) | intracellular | 4.6.1.1 | HICON_06940 or MetaCyc_GJ9O_425_MONOMER | -
Deoxyadenosine 5'-triphosphate:DNA deoxynucleotidyltransferase (DNA-directed) | diphosphate(3-) + DNA <=> dATP + DNA | intracellular | 2.7.7.7 | HICON_02920 or HICON_04080 or HICON_04800 or HICON_05480 or HICON_06580 or HICON_09620 or HICON_13360 or HICON_14640 or HICON_17140 | -
2'-Deoxyadenosine 5'-triphosphate:oxydized-thioredoxin 2'-oxidoreductase | thioredoxin + ATP <=> thioredoxin disulfide + H2O + dATP | intracellular | 1.17.4.2 | HICON_03510 | -
ATP:dADP phosphotransferase | ATP + dADP <=> dATP + ADP | intracellular | 2.7.4.6 | HICON_05260 or HICON_00080 or MetaCyc_GJ9O_249_MONOMER | -
dATP:pyruvate 2-O-phosphotransferase | pyruvate + dATP <=> H(+) + dADP + phosphoenolpyruvate | intracellular | 2.7.1.40 | HICON_00080 or HICON_05260 | -
2'-Deoxyadenosine 5'-diphosphate:oxidized-thioredoxin 2'-oxidoreductase | thioredoxin + ADP <=> thioredoxin disulfide + H2O + dADP | intracellular | 1.17.4.1 | HICON_14410 or HICON_14420 or MetaCyc_GJ9O_1220_MONOMER or MetaCyc_GJ9O_1221_MONOMER | -
ATP:dAMP phosphotransferase | dADP + ADP <=> ATP + dAMP | intracellular | 2.7.4.11, 2.7.4.3 | HICON_11250 | -
2'-Deoxyadenosine 5'-monophosphate phosphohydrolase | H2O + dAMP <=> 2'-deoxyadenosine + phosphate | intracellular | 3.1.3.5 | HICON_07920 or HICON_12690 | -
Deoxyadenosine:orthophosphate ribosyltransferase | adenine + 2-deoxy-alpha-D-ribose 1-phosphate(2-) <=> 2'-deoxyadenosine + phosphate | intracellular | 2.4.2.1, 2.4.2.4 | HICON_09010 | -
ATP:deoxyadenosine 5'-phosphotransferase | H(+) + dAMP + ADP <=> ATP + 2'-deoxyadenosine | intracellular | 2.7.1.74, 2.7.1.76 | HICON_07920 or HICON_12690 | -
2'-Deoxyguanosine 5'-triphosphate:oxydized-thioredoxin 2'-oxidoreductase | thioredoxin + GTP <=> thioredoxin disulfide + H2O + dGTP(3-) | intracellular | 1.17.4.2 | HICON_03510 | -
ATP:dGDP phosphotransferase | H(+) + ATP + dGDP <=> dGTP(3-) + ADP | intracellular | 2.7.4.6 | HICON_05260 or HICON_00080 or MetaCyc_GJ9O_249_MONOMER | -
Deoxyguanosine 5'-triphosphate:DNA deoxynucleotidyltransferase (DNA-directed) | diphosphate(3-) + DNA <=> dGTP(3-) + DNA | intracellular | 2.7.7.7 | HICON_02920 or HICON_04080 or HICON_04800 or HICON_05480 or HICON_06580 or HICON_09620 or HICON_13360 or HICON_14640 or HICON_17140 | -
dGTP:pyruvate 2-O-phosphotransferase | pyruvate + dGTP(3-) <=> H(+) + dGDP + phosphoenolpyruvate | intracellular | 2.7.1.40 | HICON_00080 or HICON_05260 | -
AMP:diphosphate phospho-D-ribosyltransferase | adenine + 5-phosphoribosyl diphosphate <=> diphosphate(3-) + AMP | intracellular | 2.4.2.7, 2.4.2.8 | HICON_14650 or MetaCyc_GJ9O_1243_MONOMER | -
IMP:diphosphate phospho-D-ribosyltransferase | hypoxanthine + 5-phosphoribosyl diphosphate <=> diphosphate(3-) + IMP(2-) | intracellular | 2.4.2.8 | HICON_01400 or MetaCyc_GJ9O_568_MONOMER or MetaCyc_GJ9O_1751_MONOMER | -
IMP:NAD+ oxidoreductase | H(+) + NADH(2-) + 5'-xanthylate(2-) <=> IMP(2-) + H2O + NAD(+) | intracellular | 1.1.1.205 | HICON_12510 or MetaCyc_GJ9O_1012_MONOMER | -
Inosine 5'-triphosphate pyrophosphohydrolase | H2O + ITP(3-) <=> H(+) + diphosphate(3-) + IMP(2-) | intracellular | 3.6.1.-, 3.6.1.19, 3.6.1.8 | HICON_09540 or HICON_12140 | -
IMP 1,2-hydrolase (decyclizing) | IMP(2-) + H2O <=> 5-formamido-1-(5-phospho-D-ribosyl)imidazole-4-carboxamide(2-) | intracellular | 2.1.2.3, 3.5.4.10 | HICON_05150 or MetaCyc_GJ9O_238_MONOMER | -
10-Formyltetrahydrofolate:5'-phosphoribosyl-5-amino-4-imidazolecarboxamide formyltransferase | 10-formyltetrahydrofolate(2-) + 5-amino-1-(5-phospho-D-ribosyl)imidazole-4-carboxamide(2-) <=> 5-formamido-1-(5-phospho-D-ribosyl)imidazole-4-carboxamide(2-) + (6S)-5,6,7,8-tetrahydrofolate | intracellular | 2.1.2.3 | HICON_05150 or MetaCyc_GJ9O_238_MONOMER | -
5-formaminoimidazole-4-carboxamide-1-beta-D-ribofuranosyl 5'-monophosphate synthetase | ATP + 5-amino-1-(5-phospho-D-ribosyl)imidazole-4-carboxamide(2-) + formate <=> 5-formamido-1-(5-phospho-D-ribosyl)imidazole-4-carboxamide(2-) + ADP + phosphate | intracellular | 6.3.4.- | HICON_05150 | -
10-Formyltetrahydrofolate:5'-phosphoribosylglycinamide formyltransferase | H(+) + N(2)-formyl-N(1)-(5-phospho-D-ribosyl)glycinamide(2-) + (6S)-5,6,7,8-tetrahydrofolate <=> 10-formyltetrahydrofolate(2-) + N(1)-(5-phospho-D-ribosyl)glycinamide(1-) | intracellular | 2.1.2.2 | HICON_05150 or MetaCyc_GJ9O_237_MONOMER | -
5-Phospho-D-ribosylamine:glycine ligase (ADP-forming) | H(+) + N(1)-(5-phospho-D-ribosyl)glycinamide(1-) + ADP + phosphate <=> glycine + ATP + 5-phosphonato-D-ribosylaminium(1-) | intracellular | 6.3.4.13 | HICON_05140 | -
5'-Inosinate phosphoribohydrolase | hypoxanthine + D-ribose 5-phosphate <=> IMP(2-) + H2O | intracellular | 3.2.2.12 | HICON_01400 | -
XMP:pyrophosphate phosphoribosyltransferase | 9H-xanthine + 5-phosphoribosyl diphosphate <=> diphosphate(3-) + 5'-xanthylate(2-) | intracellular | 2.4.2.22, 2.4.2.8 | HICON_01400 or HICON_08150 or MetaCyc_GJ9O_568_MONOMER | -
GMP:diphosphate 5-phospho-alpha-D-ribosyltransferase | guanine + 5-phosphoribosyl diphosphate <=> diphosphate(3-) + GMP(3-) | intracellular | 2.4.2.22, 2.4.2.7, 2.4.2.8 | HICON_01400 or HICON_08150 or HICON_14650 or MetaCyc_GJ9O_1751_MONOMER | -
Guanosine 5'-monophosphate phosphohydrolase | guanosine + phosphate <=> GMP(3-) + H2O | intracellular | 3.1.3.1, 3.1.3.2, 3.1.3.25, 3.1.3.31, 3.1.3.5, 3.1.3.6, 3.6.1.11 | HICON_07920 or HICON_12690 | -
GTP diphosphohydrolase (diphosphate-forming) | H2O + GTP <=> H(+) + diphosphate(3-) + GMP(3-) | intracellular | 3.5.4.25, 3.6.1.19, 3.6.1.55, 3.6.1.8, 3.6.1.9 | HICON_09540 or HICON_12140 | -
XTP pyrophosphohydrolase | H(+) + diphosphate(3-) + 5'-xanthylate(2-) <=> XTP(3-) + H2O | intracellular | 3.6.1.-, 3.6.1.19 | HICON_12140 or MetaCyc_GJ9O_974_MONOMER | -
ATP diphosphohydrolase (diphosphate-forming) | H2O + ATP <=> H(+) + diphosphate(3-) + AMP | intracellular | 3.6.1.8, 6.5.1.1, 6.5.1.3 | HICON_09540 | -
2'-Deoxyinosine-5'-triphosphate pyrophosphohydrolase | dITP + H2O <=> H(+) + diphosphate(3-) + dIMP | intracellular | 3.6.1.-, 3.6.1.19 | HICON_12140 | -
GTP diphosphate-lyase (cyclizing; 3',5'-cyclic-GMP-forming) | diphosphate(3-) + 3',5'-cyclic GMP(1-) <=> GTP | intracellular | 4.6.1.1, 4.6.1.2 | HICON_06940 | -
1-(5'-Phosphoribosyl)-5-amino-4-imidazolecarboxamide:pyrophosphate phosphoribosyltransferase | 5-phosphoribosyl diphosphate + 5-amino-4-imidazolecarboxyamide <=> diphosphate(3-) + 5-amino-1-(5-phospho-D-ribosyl)imidazole-4-carboxamide(2-) | intracellular | 2.4.2.7 | HICON_14650 | -
1-(5'-Phosphoribosyl)-5-amino-4-(N-succinocarboxamide)-imidazole AMP-lyase | (2S)-2-[5-amino-1-(5-O-phosphonato-beta-D-ribosyl)imidazole-4-carboxamido]succinate <=> 5-amino-1-(5-phospho-D-ribosyl)imidazole-4-carboxamide(2-) + fumarate(2-) | intracellular | 4.3.2.2 | HICON_07590 or MetaCyc_GJ9O_503_MONOMER | -
Xanthosine 5'-phosphate phosphohydrolase | H2O + 5'-xanthylate(2-) <=> xanthosine + phosphate | intracellular | 3.1.3.5 | HICON_07920 or HICON_12690 | -
Xanthosine:orthophosphate ribosyltransferase | 9H-xanthine + alpha-D-ribose 1-phosphate(2-) <=> xanthosine + phosphate | intracellular | 2.4.2.-, 2.4.2.1 | HICON_09010 or MetaCyc_GJ9O_654_MONOMER | -
ATP:GDP phosphotransferase | H(+) + GTP + ADP <=> ATP + GDP(2-) | intracellular | 2.7.4.6, 2.7.4.8 | HICON_05260 or HICON_00080 or MetaCyc_GJ9O_249_MONOMER | -
GTP phosphohydrolase | H(+) + H2O + GTP <=> H(+) + GDP(2-) + phosphate | intracellular | 3.6.1.15, 3.6.1.3, 3.6.1.5, 3.6.5.-, 3.6.5.1, 3.6.5.2, 3.6.5.3, 3.6.5.4, 3.6.5.5, 3.6.5.6, 3.6.5.n1 | MetaCyc_GJ9O_546_MONOMER | -
inosine:phosphate alpha-D-ribosyltransferase | hypoxanthine + alpha-D-ribose 1-phosphate(2-) <=> inosine + phosphate | intracellular | 2.4.2.1, 2.4.2.15, 2.4.2.44 | HICON_09010 | -
ATP:D-ribose-5-phosphate diphosphotransferase | H(+) + AMP + 5-phosphoribosyl diphosphate <=> ATP + D-ribose 5-phosphate | intracellular | 2.7.6.1 | HICON_00390 or MetaCyc_GJ9O_1646_MONOMER | -
ADP-ribose ribophosphohydrolase | H2O + ADP-D-ribose <=> 2 H(+) + AMP + D-ribose 5-phosphate | intracellular | 3.6.1.-, 3.6.1.13, 3.6.1.21, 3.6.1.53 | HICON_10150 or MetaCyc_GJ9O_769_MONOMER | -
D-Ribose 1,5-phosphomutase | alpha-D-ribose 1-phosphate(2-) <=> D-ribose 5-phosphate | intracellular | 5.4.2.2, 5.4.2.7 | MetaCyc_GJ9O_382_MONOMER | -
1-(5-Phosphoribosyl)-5-amino-4-carboxyimidazole:L-aspartate ligase (ADP-forming) | H(+) + (2S)-2-[5-amino-1-(5-O-phosphonato-beta-D-ribosyl)imidazole-4-carboxamido]succinate + ADP + phosphate <=> ATP + L-aspartate(1-) + 5-amino-1-(5-phosphonato-D-ribosyl)imidazole-4-carboxylate | intracellular | 6.3.2.6 | HICON_13660 or MetaCyc_GJ9O_1145_MONOMER | -
5-carboxyamino-1-(5-phospho-D-ribosyl)imidazole carboxymutase | 5-amino-1-(5-phosphonato-D-ribosyl)imidazole-4-carboxylate <=> 5-carboxylatoamino-1-(5-O-phosphonato-D-ribosyl)imidazole(3-) | intracellular | 5.4.99.18 | HICON_00500 or MetaCyc_GJ9O_1657_MONOMER | -
5-amino-1-(5-phospho-D-ribosyl)imidazole:carbon-dioxide ligase (ADP-forming) | 2 H(+) + 5-carboxylatoamino-1-(5-O-phosphonato-D-ribosyl)imidazole(3-) + ADP + phosphate <=> ATP + 5-amino-1-(5-phosphonato-D-ribosyl)imidazol-3-ium + bicarbonate | intracellular | 6.3.4.18 | HICON_00510 or MetaCyc_GJ9O_1658_MONOMER | -
ATP:ADP phosphatransferase | ATP + ADP <=> ATP + ADP | intracellular | 2.4.2.12, 2.7.4.6, 3.6.4.10 | HICON_05260 or HICON_00080 | -
ATP:AMP phosphotransferase | AMP + ATP <=> 2 ADP | intracellular | 2.7.4.3 | HICON_11250 or MetaCyc_GJ9O_879_MONOMER | -
Deoxyinosine:orthophosphate ribosyltransferase | hypoxanthine + 2-deoxy-alpha-D-ribose 1-phosphate(2-) <=> phosphate + 2'-deoxyinosine | intracellular | 2.4.2.1, 2.4.2.4 | HICON_09010 | -
ATP:IDP phosphotransferase | H(+) + ATP + IDP <=> ITP(3-) + ADP | intracellular | 2.7.4.6 | HICON_05260 | -
guanosine 3'-diphosphate 5'-triphosphate 5'-phosphohydrolase | 2 H(+) + guanosine 3',5'-bis(diphosphate) + phosphate <=> H(+) + guanosine 3'-diphosphate 5'-triphosphate + H2O | intracellular | 3.6.1.11, 3.6.1.40 | HICON_07980 or MetaCyc_GJ9O_552_MONOMER | -
ATP:GTP 3'-diphosphotransferase | H(+) + AMP + guanosine 3'-diphosphate 5'-triphosphate <=> ATP + GTP | intracellular | 2.7.6.5 | HICON_11400 or MetaCyc_GJ9O_894_MONOMER | -
P1,P4-bis(5'-adenosyl)-tetraphosphate nucleotidebisphosphohydrolase | 2 H(+) + 2 ADP <=> P(1),P(4)-bis(5'-adenosyl) tetraphosphate(4-) + H2O | intracellular | 3.6.1.41 | HICON_08660 or MetaCyc_GJ9O_361_MONOMER or MetaCyc_GJ9O_619_MONOMER | -
2',3'-Cyclic GMP 3'-nucleotidohydrolase | H2O + 2',3'-cyclic GMP <=> H(+) + 3'-GMP | intracellular | 3.1.4.16 | HICON_08350 | -
2',3'-Cyclic AMP 3'-nucleotidohydrolase | H2O + 2',3'-cyclic AMP <=> H(+) + 3'-AMP | intracellular | 3.1.4.16 | HICON_08350 | -
ATP phosphohydrolase | H2O + ATP <=> H(+) + ADP + phosphate | intracellular | 3.6.3.6 | HICON_09540 or MetaCyc_GJ9O_488_MONOMER or MetaCyc_GJ9O_1719_MONOMER or MetaCyc_GJ9O_59_MONOMER or MetaCyc_GJ9O_1630_MONOMER | -
ATP:dIDP phosphotransferase | dIDP + ATP <=> dITP + ADP | intracellular | 2.7.4.6 | HICON_05260 | -
ATP:adenylylsulfate 3'-phosphotransferase | H(+) + 3'-phosphoadenosine-5'-phosphosulfate + ADP <=> adenosine 5'-phosphosulfate + ATP | intracellular | 2.7.1.25 | HICON_08600 | -
ATP:adenosine 5'-phosphotransferase | H(+) + AMP + ADP <=> adenosine + ATP | intracellular | 2.7.1.20, 2.7.1.74 | HICON_07920 or HICON_12690 | -
Adenosine 5'-monophosphate phosphohydrolase | adenosine + phosphate <=> AMP + H2O | intracellular | 3.1.3.1, 3.1.3.2, 3.1.3.31, 3.1.3.5, 3.1.3.6, 3.6.1.11, 3.6.1.5, 3.6.1.9 | HICON_07920 or HICON_12690 | -
Adenosine:phosphate alpha-D-ribosyltransferase | adenosine + phosphate <=> adenine + alpha-D-ribose 1-phosphate(2-) | intracellular | 2.4.2.1, 2.4.2.28 | HICON_09010 | -
Adenosine ribohydrolase | H2O + adenosine <=> adenine + beta-D-ribose | intracellular | 3.2.2.1, 3.2.2.7, 3.2.2.8 | HICON_09010 | -
guanosine:phosphate alpha-D-ribosyltransferase | guanine + alpha-D-ribose 1-phosphate(2-) <=> guanosine + phosphate | intracellular | 2.4.2.1, 2.4.2.15 | HICON_09010 or MetaCyc_GJ9O_654_MONOMER | -

Genes: HICON_00080, HICON_05260, MetaCyc_GJ9O_1615_MONOMER, HICON_00390, MetaCyc_GJ9O_1646_MONOMER, HICON_14410, HICON_14420, MetaCyc_GJ9O_1220_MONOMER, MetaCyc_GJ9O_1221_MONOMER, HICON_00900, MetaCyc_GJ9O_1701_MONOMER, HICON_05140, HICON_05150, MetaCyc_GJ9O_238_MONOMER, HICON_07590, MetaCyc_GJ9O_503_MONOMER, HICON_13660, MetaCyc_GJ9O_1145_MONOMER, HICON_12430, HICON_06940, MetaCyc_GJ9O_425_MONOMER, HICON_02820, HICON_06020, HICON_09040, HICON_09050, HICON_03510, HICON_02920, HICON_04080, HICON_04800, HICON_05480, HICON_06580, HICON_09620, HICON_13360, HICON_14640, HICON_17140, MetaCyc_GJ9O_249_MONOMER, HICON_11250, MetaCyc_GJ9O_879_MONOMER, HICON_00660, MetaCyc_GJ9O_1677_MONOMER, HICON_07920, HICON_12690, HICON_14650, MetaCyc_GJ9O_1243_MONOMER, HICON_09010, MetaCyc_GJ9O_654_MONOMER, HICON_12510, MetaCyc_GJ9O_1012_MONOMER, HICON_12500, MetaCyc_GJ9O_1011_MONOMER, MetaCyc_GJ9O_106_MONOMER, MetaCyc_GJ9O_1467_MONOMER, MetaCyc_GJ9O_1734_MONOMER, HICON_01400, MetaCyc_GJ9O_568_MONOMER, MetaCyc_GJ9O_1751_MONOMER, HICON_08150, HICON_02830, MetaCyc_GJ9O_1897_MONOMER, HICON_08780, HICON_08790, HICON_08800, MetaCyc_GJ9O_631_MONOMER, MetaCyc_GJ9O_632_MONOMER, MetaCyc_GJ9O_633_MONOMER, HICON_02810, MetaCyc_GJ9O_894_MONOMER, HICON_07980, MetaCyc_GJ9O_552_MONOMER, HICON_11400, HICON_08660, MetaCyc_GJ9O_361_MONOMER, MetaCyc_GJ9O_619_MONOMER, HICON_06470, HICON_09540, HICON_12140, MetaCyc_GJ9O_974_MONOMER, HICON_08350, HICON_17930, MetaCyc_GJ9O_488_MONOMER, MetaCyc_GJ9O_1719_MONOMER, MetaCyc_GJ9O_59_MONOMER, MetaCyc_GJ9O_1630_MONOMER, HICON_10150, MetaCyc_GJ9O_769_MONOMER, HICON_07340, MetaCyc_GJ9O_473_MONOMER, HICON_00510, MetaCyc_GJ9O_1658_MONOMER, HICON_00500, MetaCyc_GJ9O_1657_MONOMER, HICON_08600, MetaCyc_GJ9O_237_MONOMER, MetaCyc_GJ9O_546_MONOMER, MetaCyc_GJ9O_382_MONOMER

Subsystem: Purine metabolism